Cardiolipin Biosynthesis CL(16:1(9Z)/18:1(9Z)/20:2(11Z,14Z)/14:0) (SMP0284422)

Organism: Mus musculus
Category: Metabolite Pathway / Metabolic

Description
Cardiolipin (CL) is an important component of the inner mitochondrial membrane where it constitutes about 20% of the total lipid composition. It is essential for the optimal function of numerous enzymes that are involved in mitochondrial energy metabolism (Wikipedia). Cardiolipin biosynthesis occurs mainly in the mitochondria, but there also exists an alternative synthesis route for CDP-diacylglycerol that takes place in the endoplasmic reticulum. This second route may supplement this pathway. All membrane-localized enzymes are coloured dark green in the image. First, dihydroxyacetone phosphate (or glycerone phosphate) from glycolysis is used by the cytosolic enzyme glycerol-3-phosphate dehydrogenase [NAD(+)] to synthesize sn-glycerol 3-phosphate. Second, the mitochondrial outer membrane enzyme glycerol-3-phosphate acyltransferase esterifies an acyl-group to the sn-1 position of sn-glycerol 3-phosphate to form 1-acyl-sn-glycerol 3-phosphate (lysophosphatidic acid or LPA). Third, the enzyme 1-acyl-sn-glycerol-3-phosphate acyltransferase converts LPA into phosphatidic acid (PA or 1,2-diacyl-sn-glycerol 3-phosphate) by esterifying an acyl-group to the sn-2 position of the glycerol backbone. PA is then transferred to the inner mitochondrial membrane to continue cardiolipin synthesis. Fourth, magnesium-dependent phosphatidate cytidylyltransferase catalyzes the conversion of PA into CDP-diacylglycerol. Fifth, CDP-diacylglycerol--glycerol-3-phosphate 3-phosphatidyltransferase synthesizes phosphatidylglycerophosphate (PGP). Sixth, phosphatidylglycerophosphatase and protein-tyrosine phosphatase dephosphorylates PGP to form phosphatidylglycerol (PG). Last, cardiolipin synthase catalyzes the synthesis of cardiolipin by transferring a phosphatidyl group from a second CDP-diacylglycerol to PG. It requires a divalent metal cation cofactor.

Reactions among these elements
1. Dihydroxyacetone phosphate + NADH => Glycerol 3-phosphate + NAD; enzyme: Glycerol-3-phosphate dehydrogenase [NAD(+)], cytoplasmic (Gpd1)
2. LysoPA(16:1(9Z)/0:0) + Oleoyl-CoA => PA(16:1(9Z)/18:1(9Z)) + Coenzyme A; enzyme: 1-Acyl-sn-glycerol-3-phosphate acyltransferase epsilon (Agpat5)
3. Cytidine triphosphate + PA(16:1(9Z)/18:1(9Z)) => Pyrophosphate + CDP-DG(16:1(9Z)/18:1(9Z)); enzyme: Phosphatidate cytidylyltransferase 2 (Cds2)
4. CDP-DG(16:1(9Z)/18:1(9Z)) + Glycerol 3-phosphate => PGP(16:1(9Z)/18:1(9Z)) + Cytidine monophosphate; enzyme: CDP-diacylglycerol--glycerol-3-phosphate 3-phosphatidyltransferase, mitochondrial (Pgs1)

Proteins
Glycerol-3-phosphate dehydrogenase [NAD(+)], cytoplasmic (Gpd1, P13707); Glycerol-3-phosphate dehydrogenase [NAD(+)], cytoplasmic (Gpd1, Q5DTS5); 1-Acyl-sn-glycerol-3-phosphate acyltransferase epsilon (Agpat5, Q9D1E8); 1-acyl-sn-glycerol-3-phosphate acyltransferase epsilon (Agpat5, Q8CGN6); Phosphatidate cytidylyltransferase 2 (Cds2, Q99L43); Phosphatidate cytidylyltransferase 2 (Cds2, Q6NSU1); CDP-diacylglycerol--glycerol-3-phosphate 3-phosphatidyltransferase, mitochondrial (Pgs1, Q8BHF7); CDP-diacylglycerol--glycerol-3-phosphate 3-phosphatidyltransferase, mitochondrial (Pgs1, Q8R4R7); Phosphatidylglycerophosphatase and protein-tyrosine phosphatase 1 (Ptpmt1, Q66GT5); Phosphatidylglycerophosphatase and protein-tyrosine phosphatase 1 (Ptpmt1, Q9D622); Glycerol-3-phosphate acyltransferase; Cardiolipin synthase

Genes in the diagram
Gpam, Crls1

Metabolites
CDP-DG(16:1(9Z)/18:1(9Z)); Coenzyme A; Cytidine monophosphate; Cytidine triphosphate; Dihydroxyacetone phosphate; Glycerol 3-phosphate; Hydrogen Ion; LysoPA(16:1(9Z)/0:0); NAD; NADH; Oleoyl-CoA; PA(16:1(9Z)/18:1(9Z)); PG(16:0/16:0); PGP(16:1(9Z)/18:1(9Z)); Phosphate; Pyrophosphate; Water

References
PMID 3027100, PMID 3755721, PMID 3015943, PMID 1721057, PMID 16682971, PMID 16141072